One subsystem of 767031.3 (emmamglass/PATHGENN), a genome-scale metabolic model of Prevotella denticola F0289: 4 reactions and 4 genes.
The model file names no subsystems; reactions are grouped by the subsystem or pathway that their identifiers have in BiGG, VMH, KEGG or MetaCyc, so a group may be only a fragment of its pathway.
The model names genes by KEGG entries, such as nsp:BMF81_00383. These are probably homologs, not this organism's own genes.

1. Myo-Inositol-Hexaphosphate 3-Phosphohydrolase, EC 3.1.3.62, 3.1.3.8
   Phytate + H2O ⇌ Inositol 1,2,4,5,6-pentakisphosphate + Phosphate  (cytosol)
   Genes: nsp:BMF81_00383

2. scyllo-inositol:NADP+ oxidoreductase, EC 1.1.1.-, 1.1.1.371
   scyllo-Inositol + NADP ⇌ 2-Inosose + NADPH + H+  (cytosol)
   Genes: pdn:HMPREF9137_0850

3. Scyllo-Inositol:Nad+ Oxidoreductase, EC 1.1.1.-, 1.1.1.370
   scyllo-Inositol + NAD ⇌ NADH + H+ + 2-Inosose  (cytosol)
   Genes: psac:PSM36_1243

4. Inositol-1,3,4,5-Tetrakisphosphate 3-Phosphatase, EC 3.1.3.62
   Inositol 1,3,4,5-tetrakisphosphate + H2O ⇌ Ins(1,4,5)P3 + Phosphate  (cytosol)
   Genes: fpp:FPB0191_00112

Subsystem: Inositol phosphate metabolism